seed:Pyruvate metabolism I/ anaplerotic reactions, PEP/Phosphoenolpyruvate to Oxaloacetate in Pseudomonas putida KT2440
Subsystem of Pseudomonas putida KT2440 (brsynth/rptools), a genome-scale metabolic model of Pseudomonas putida KT2440. It holds 5 reactions and 5 genes.

- NAD(+) + (S)-malate → NADH + CO2 + pyruvate in the cytoplasm. R841CD691 (EC 1.1.1.38, 1.1.1.39), encoded by Q88CU5_PSEPK.
- H2O + pyruvate + ATP → 2 H(+) + AMP + phosphoenolpyruvate + phosphate in the cytoplasm. R269FD9C3 (EC 2.7.9.2), encoded by Q88L53_PSEPK.
- CO2 + H2O + phosphoenolpyruvate → H(+) + oxaloacetate + phosphate in the cytoplasm. RE9BEE912 (EC 4.1.1.31), encoded by CAPP_PSEPK.
- H(+) + oxaloacetate → CO2 + pyruvate in the cytoplasm. RF07C7ED (EC 1.1.1.38, 1.1.1.40, 4.1.1.3), encoded by Q88C37_PSEPK.
- pyruvate + ATP + hydrogencarbonate → H(+) + oxaloacetate + ADP + phosphate in the cytoplasm. R726C5D38 (EC 6.4.1.1), encoded by Q88C36_PSEPK.